One subsystem of BPE_RA9 (Devlin-Moyer/macaw), a genome-scale metabolic model of an organism or community that the file does not name: 9 reactions and 12 genes.

1. succinate dehydrogenase;succinate:quinone oxidoreductase;succinate-ubiquinone reductase;succinate dehydrogenase (ubiquinone), EC 1.3.5.1
   succinate + UQ => fumarate + UQH2  (system)
   Genes: BP2360 or BP2361

2. fumarase;fumarase B;fumarate hydratase;fumarase C;;fumarase A, EC 4.2.1.2
   (S)-malate <=> fumarate + H2O  (system)
   Genes: BP0248

3. succinyl-CoA synthetase;succinyl-CoA synthetase (ADP-forming);succinyl-CoA ligase;succinate-CoA ligase;Succinyl-CoA ligase, EC 6.2.1.5
   ATP + CoA + succinate <=> ADP + phosphate + succinyl-CoA  (system)
   Genes: BP2540 or BP2541

4. dihydrolipoyllysine-residue succinyltransferase;dihydrolipoyltranssuccinylase, EC 2.3.1.61
   Oxo-glutarate-dehydrogenase-DH-lipoyl + succinyl-CoA <=> CoA + Oxo-glutarate-dehydro-suc-DH-lipoyl  (system)
   Genes: BP1125

5. malate dehydrogenase;malate dehydrogenase (NAD);malate dehydrogenase (NAD-linked), EC 1.1.1.37
   (S)-malate + NAD+ <=> NADH + oxaloacetate + H+  (system)
   Genes: BP2365

6. citrate synthase;, EC 2.3.3.16, 2.3.3.1
   acetyl-CoA + oxaloacetate + H2O => citrate + CoA + H+  (system)
   Genes: BP2358

7. aconitase;citrate hydro-lyase (cis-aconitate-forming);aconitate hydratase;citrate dehydratase;Cytoplasmic aconitate hydratase
   citrate <=> cis-aconitate + H2O  (system)
   Genes: BP2014 or BP2021 or BP2369

8. aconitate hydratase;D-threo-isocitrate hydro-lyase (cis-aconitate-forming);aconitase
   cis-aconitate + H2O <=> D-threo-isocitrate  (system)
   Genes: BP2014 or BP2021

9. oxoglutarate dehydrogenase;2-oxoglutarate decarboxylase, EC 1.2.4.2
   2-oxoglutarate + Oxo-glutarate-dehydrogenase-lipoyl + H+ => CO2 + Oxo-glutarate-dehydro-suc-DH-lipoyl  (system)
   Genes: BP1124

Subsystem: TCA cycle III (animals)